# Efferocytosis - Xanthomonas sp. CPBF 426
KEGG pathway xaz04148
Organism: Xanthomonas sp. CPBF 426 (Prokaryotes > Bacteria > other Gammaproteobacteria > Xanthomonas)
The steps and any description are KEGG's general ones. This genome's genes are matched to them by orthology.
Only part of this genome's gene assignments is listed here.
Class: Cellular Processes > Transport and catabolism

[Genes]
- petA (XSP_002349): ubiquinol-cytochrome c reductase iron-sulfur subunit [K00411; EC 7.1.1.8]
- rocF (XSP_003821): arginase [K01476; EC 3.5.3.1]
